Path2Models BMID000000142505: Carbon fixation pathways in prokaryotes
Organism: Brachyspira pilosicoli WesB
20 reactions and 28 genes.
The model assigns no subsystems; reactions are grouped by the KEGG pathway of their KEGG reaction, so a group may be only a fragment of its pathway. Arrows are two-way because the pipeline did not curate directions.

1. (S)-malate hydro-lyase (fumarate-forming), EC 4.2.1.2
   H2O + fumarate(2-) ⇌ (S)-malate  (intracellular)
   Genes: WESB_0059 or WESB_0060
   KEGG R01082

2. isocitrate hydro-lyase (cis-aconitate-forming), EC 4.2.1.3
   H2O + cis-aconitate(3-) ⇌ isocitrate(3-)  (intracellular)
   Genes: WESB_1660
   KEGG R01900

3. Isocitrate:NADP+ oxidoreductase (decarboxylating), EC 1.1.1.42
   CO(2) + 2-oxoglutarate + NADPH ⇌ NADP(+) + isocitrate(3-)  (intracellular)
   Genes: WESB_1659
   KEGG R00267

4. 5,10-methylenetetrahydrofolate:NADP+ oxidoreductase, EC 1.5.1.5
   (6R)-5,10-methylenetetrahydrofolate + NADP(+) ⇌ (6R)-5,10-methenyltetrahydrofolate + NADPH  (intracellular)
   Genes: WESB_0028
   KEGG R01220

5. 5,10-Methenyltetrahydrofolate 5-hydrolase (decyclizing), EC 3.5.4.9, 6.3.4.3
   H2O + (6R)-5,10-methenyltetrahydrofolate ⇌ H(+) + 10-formyltetrahydrofolate(2-)  (intracellular)
   Genes: WESB_0028
   KEGG R01655

6. Formate:tetrahydrofolate ligase (ADP-forming), EC 3.5.4.9, 6.3.4.3
   ATP + formate + (6S)-5,6,7,8-tetrahydrofolate ⇌ 10-formyltetrahydrofolate(2-) + ADP + phosphate  (intracellular)
   Genes: WESB_0530 or WESB_0161 or WESB_2622
   KEGG R00943

7. citrate hydro-lyase (cis-aconitate-forming), EC 4.2.1.3, 4.2.1.4
   H2O + cis-aconitate(3-) ⇌ citrate  (intracellular)
   Genes: WESB_1660
   KEGG R01325

8. acetyl-CoA:oxaloacetate C-acetyltransferase [(pro-S)-carboxymethyl-forming, ADP-phosphorylating], EC 2.3.3.8, 4.1.3.6
   CoA + citrate + ATP ⇌ acetyl-CoA(4-) + oxaloacetate + ADP + phosphate  (intracellular)
   Genes: WESB_1658
   KEGG R00352

9. pyruvate:ferredoxin 2-oxidoreductase (CoA-acetylating), EC 1.2.7.-, 1.2.7.1
   H(+) + CO(2) + reduced ferredoxin + acetyl-CoA(4-) ⇌ CoA + oxidized ferredoxin + pyruvate  (intracellular)
   Genes: WESB_2259 or WESB_2260
   KEGG R01196

10. 2-oxoglutarate:ferredoxin oxidoreductase (decarboxylating), EC 1.2.7.3
   2 H(+) + CO(2) + 2 reduced ferredoxin + succinyl-CoA(5-) ⇌ CoA + 2 oxidized ferredoxin + 2-oxoglutarate  (intracellular)
   Genes: WESB_0355 or WESB_0356 or WESB_0357 or WESB_0358
   KEGG R01197

11. carbon-monoxide,water:ferredoxin oxidoreductase, EC 1.2.7.4
   CO(2) + reduced ferredoxin ⇌ oxidized ferredoxin + H2O + carbon monoxide(1+)  (intracellular)
   Genes: WESB_2039
   KEGG R07157

12. Pyruvate:carbon-dioxide ligase (ADP-forming), EC 6.4.1.1
   pyruvate + ATP + bicarbonate ⇌ H(+) + oxaloacetate + ADP + phosphate  (intracellular)
   Genes: WESB_1472 or WESB_1471 or WESB_1473
   KEGG R00344

13. phosphate:oxaloacetate carboxy-lyase (adding phosphate;phosphoenolpyruvate-forming), EC 4.1.1.31
   H(+) + oxaloacetate + phosphate ⇌ CO(2) + H2O + phosphoenolpyruvate  (intracellular)
   Genes: WESB_0921
   KEGG R00345

14. ATP:pyruvate,phosphate phosphotransferase, EC 2.7.9.1
   pyruvate + ATP + phosphate ⇌ H(+) + diphosphate(3-) + AMP + phosphoenolpyruvate  (intracellular)
   Genes: WESB_2214
   KEGG R00206

15. ATP:pyruvate,water phosphotransferase, EC 2.7.9.2
   H2O + pyruvate + ATP ⇌ 2 H(+) + AMP + phosphoenolpyruvate + phosphate  (intracellular)
   Genes: WESB_1836
   KEGG R00199

16. Acetyl-CoA:acetyl-CoA C-acetyltransferase, EC 2.3.1.16, 2.3.1.9
   CoA + acetoacetyl-CoA(4-) ⇌ 2 acetyl-CoA(4-)  (intracellular)
   Genes: WESB_0374 or WESB_2023
   KEGG R00238

17. acetyl-CoA:phosphate acetyltransferase, EC 2.3.1.8
   CoA + acetyl phosphate(2-) ⇌ acetyl-CoA(4-) + phosphate  (intracellular)
   Genes: WESB_1611
   KEGG R00230

18. ATP:acetate phosphotransferase, EC 2.7.2.1, 2.7.2.15
   acetyl phosphate(2-) + ADP ⇌ acetate + ATP  (intracellular)
   Genes: WESB_1508
   KEGG R00315

19. (S)-3-Hydroxybutanoyl-CoA:NAD+ oxidoreductase, EC 1.1.1.157, 1.1.1.211, 1.1.1.35
   H(+) + NADH(2-) + acetoacetyl-CoA(4-) ⇌ (S)-3-hydroxybutanoyl-CoA(4-) + NAD(+)  (intracellular)
   Genes: WESB_2021
   KEGG R01975

20. (S)-3-Hydroxybutanoyl-CoA hydro-lyase, EC 4.2.1.-, 4.2.1.116, 4.2.1.17, 4.2.1.55
   H2O + crotonoyl-CoA(4-) ⇌ (S)-3-hydroxybutanoyl-CoA(4-)  (intracellular)
   Genes: WESB_2022
   KEGG R03026

Genes: WESB_2259, WESB_2260, WESB_0355, WESB_0356, WESB_0357, WESB_0358, WESB_0059, WESB_0060, WESB_1660, WESB_1472, WESB_1471, WESB_1473, WESB_0374, WESB_2023, WESB_1611, WESB_1508, WESB_1659, WESB_2214, WESB_0028, WESB_0530, WESB_0161, WESB_2622, WESB_2039, WESB_2021, WESB_1658, WESB_0921, WESB_1836, WESB_2022